Glutathione metabolism - Micromonospora sp. SH-82
KEGG pathway micn00480
Organism: Micromonospora sp. SH-82 (Prokaryotes > Bacteria > Actinomycetota > Micromonospora)
The steps and any description are KEGG's general ones. This genome's genes are matched to them by orthology.
Only part of this genome's gene assignments is listed here.
Class: Metabolism > Metabolism of other amino acids

[Reactions]
* Cys-Gly => Glycine + L-Cysteine. Cys-Gly + H2O <=> L-Cysteine + Glycine (R00899, EC 3.4.11.2). Catalysed by aminopeptidase N: pepN (WHN02_26350), pepN (WHN02_26575).
* R-S-Cysteinylglycine => S-Substituted L-cysteine + Glycine. R-S-Cysteinylglycine + H2O <=> S-Substituted L-cysteine + Glycine (R04951, EC 3.4.11.2). Catalysed by aminopeptidase N: pepN.
* NADP+ => NADPH. 6-Phospho-D-gluconate + NADP+ <=> D-Ribulose 5-phosphate + CO2 + NADPH + H+ (R01528, EC 1.1.1.44). Catalysed by 6-phosphogluconate dehydrogenase: gnd (WHN02_04745), gndA (WHN02_26175).
* NADP+ => NADPH. beta-D-Glucose 6-phosphate + NADP+ <=> D-Glucono-1,5-lactone 6-phosphate + NADPH + H+ (R02736, EC 1.1.1.363, 1.1.1.49). Catalysed by glucose-6-phosphate 1-dehydrogenase: zwf (WHN02_23695).
